# Cardiolipin Biosynthesis CL(10:0/10:0/13:0/i-19:0) (SMP0596837)

Organism: Rattus norvegicus
Category: Metabolite Pathway / Metabolic
Propagated by homology from SMP0175399

## Summary
Cardiolipin (CL) is an important component of the inner mitochondrial membrane where it constitutes about 20% of the total lipid composition. It is essential for the optimal function of numerous enzymes that are involved in mitochondrial energy metabolism (Wikipedia). Cardiolipin biosynthesis occurs mainly in the mitochondria, but there also exists an alternative synthesis route for CDP-diacylglycerol that takes place in the endoplasmic reticulum. This second route may supplement this pathway. All membrane-localized enzymes are coloured dark green in the image. First, dihydroxyacetone phosphate (or glycerone phosphate) from glycolysis is used by the cytosolic enzyme glycerol-3-phosphate dehydrogenase [NAD(+)] to synthesize sn-glycerol 3-phosphate. Second, the mitochondrial outer membrane enzyme glycerol-3-phosphate acyltransferase esterifies an acyl-group to the sn-1 position of sn-glycerol 3-phosphate to form 1-acyl-sn-glycerol 3-phosphate (lysophosphatidic acid or LPA). Third, the enzyme 1-acyl-sn-glycerol-3-phosphate acyltransferase converts LPA into phosphatidic acid (PA or 1,2-diacyl-sn-glycerol 3-phosphate) by esterifying an acyl-group to the sn-2 position of the glycerol backbone. PA is then transferred to the inner mitochondrial membrane to continue cardiolipin synthesis. Fourth, magnesium-dependent phosphatidate cytidylyltransferase catalyzes the conversion of PA into CDP-diacylglycerol. Fifth, CDP-diacylglycerol--glycerol-3-phosphate 3-phosphatidyltransferase synthesizes phosphatidylglycerophosphate (PGP). Sixth, phosphatidylglycerophosphatase and protein-tyrosine phosphatase dephosphorylates PGP to form phosphatidylglycerol (PG). Last, cardiolipin synthase catalyzes the synthesis of cardiolipin by transferring a phosphatidyl group from a second CDP-diacylglycerol to PG. It requires a divalent metal cation cofactor.

## References
PMID 15057822, PMID 22673903, PMID 15489334, PMID 15632090